Glutathione metabolism in Streptococcus agalactiae A909
Subsystem of AGORA2 Streptococcus agalactiae A909, a genome-scale metabolic model of Streptococcus agalactiae A909, version 2.01. It holds 4 reactions and 6 genes.

- L-cysteinylglycine + Water => L-cysteine + Glycine in the cytosol. Alanyl Aminopeptidase (Cys-Gly) (EC 3.4.11.1, 3.4.11.2, 3.4.11.23, 3.4.13.-, 3.4.13.18), encoded by g.352.peg.2077 or (g.352.peg.654 or g.352.peg.418) or g.352.peg.186.
- ATP + L-cysteine + L-glutamate => ADP + gamma-L-Glutamyl-L-cysteine + proton + hydrogenphosphate in the cytosol. Gamma-Glutamylcysteine Synthetase (EC 6.3.2.2), encoded by g.352.peg.231.
- ATP + gamma-L-Glutamyl-L-cysteine + Glycine => ADP + Reduced glutathione + proton + hydrogenphosphate in the cytosol. Glutathione Synthetase (EC 6.3.2.3), encoded by g.352.peg.231.
- 2 Reduced glutathione + Nicotinamide adenine dinucleotide phosphate <=> Oxidized glutathione + proton + Nicotinamide adenine dinucleotide phosphate - reduced in the cytosol. glutathione disulfide reductase (EC 1.8.1.7), encoded by g.352.peg.960.